cob(II)yrinate a,c-diamide biosynthesis I (early cobalt insertion) in an organism or community that the file does not name
Subsystem of 2775506928_genes (wtscott31/megasphaera-mjr8396c-gem), a genome-scale metabolic model of an organism or community that the file does not name. It holds 6 reactions and 3 genes.

1. S-Adenosyl-L-methionine:uroporphyrin-III C-methyltransferase (rxn02287_c0), EC 2.1.1.107
   2 S-Adenosyl-L-methionine + UroporphyrinogenIII <=> H+ + 2 S-Adenosyl-homocysteine + Precorrin 2  (cytosol)
   Genes: 2776382226
   KEGG R03194; MetaNetX MNXR105137

2. precorrin-3B C17-methyltransferase (rxn04047_c0), EC 2.1.1.272
   S-Adenosyl-L-methionine + Cobalt-precorrin 3 <=> S-Adenosyl-homocysteine + Cobalt-precorrin 4  (cytosol)
   KEGG R05809; MetaNetX MNXR96833

3. S-adenosyl-L-methionine:uroporphyrinogen-III C-methyltransferase (rxn05005_c0), EC 2.1.1.107
   S-Adenosyl-L-methionine + UroporphyrinogenIII <=> H+ + S-Adenosyl-homocysteine + Precorrin 1  (cytosol)
   Genes: 2776382226
   KEGG R07237; MetaNetX MNXR110922

4. S-adenosyl-L-methionine:precorrin-1 C-methyltransferase (rxn05006_c0), EC 2.1.1.107
   S-Adenosyl-L-methionine + Precorrin 1 <=> S-Adenosyl-homocysteine + Precorrin 2  (cytosol)
   Genes: 2776382226
   KEGG R07238; MetaNetX MNXR110923

5. S-adenosyl-L-methionine:cobalt-precorrin-5B (C1)-methyltransferase (rxn07587_c0), EC 2.1.1.195
   S-Adenosyl-L-methionine + Cobalt-precorrin 5B <=> S-Adenosyl-homocysteine + Cobalt-precorrin 6  (cytosol)
   Genes: 2776383451
   KEGG R07773; MetaNetX MNXR96835

6. cobyrinate:L-glutamine amido-ligase (ADP-forming) (rxn06979_c0), EC 6.3.5.11
   2 H2O + 2 ATP + 2 L-Glutamine + Cobyrinate => 2 Phosphate + 2 H+ + 2 ADP + 2 L-Glutamate + Cob(II)yrinate diamide  (cytosol)
   Genes: 2776382860

Genes: 2776382226, 2776382860, 2776383451